Flagellar assembly - Clostridioides difficile 630Derm
KEGG pathway pdf02040
Organism: Clostridioides difficile 630Derm (Prokaryotes > Bacteria > Clostridia > Clostridioides)
Projected from a reference pathway through KEGG orthologs, so not all of it need apply to this organism.
Class: Cellular Processes > Cell motility

Genes
fliE (CD630DERM_02470): Flagellar hook-basal body complex protein FliE [K02408]
fliF (CD630DERM_02480): Flagellar M-ring protein FliF [K02409]
fliG (CD630DERM_02490): Flagellar motor switch protein FliG [K02410]
fliH (CD630DERM_02500): Flagellar assembly protein FliH [K02411]
fliI (CD630DERM_02510): ATP synthase subunit beta FliI [K02412; EC 7.4.2.8]
fliJ (CD630DERM_02520): Flagellar protein FliJ [K02413]
fliK (CD630DERM_02530): Flagellar hook-length control protein FliK [K02414]
fliL (CD630DERM_02580): Flagellar basal body-associated protein FliL [K02415]
fliM (CD630DERM_02700): Flagellar motor switch protein FliM [K02416]
fliN1 (CD630DERM_02710): Flagellar motor switch phosphatase FliN1 [K02417]
fliN (CD630DERM_02280): Flagellar motor switch protein FliN [K02417]
fliZ (CD630DERM_02590): Flagellar protein FliZ [K02418]
fliP (CD630DERM_02600): Flagellar biosynthesis protein FliP [K02419]
fliQ (CD630DERM_02610): Flagellar biosynthetic protein FliQ [K02420]
flhA (CD630DERM_02630): Flagellar biosynthesis protein FlhA [K02400]
flhB (CD630DERM_02620): Bifunctional flagellar biosynthesis proteinFliR/FlhB [K13820]
flgB (CD630DERM_02450): Flagellar basal-body rod protein FlgB [K02387]
flgC (CD630DERM_02460): Flagellar basal-body rod protein FlgC [K02388]
flgD (CD630DERM_02540): Basal-body rod modification protein FlgD [K02389]
flgE (CD630DERM_02550): Flagellar hook protein FlgE (Distal rodprotein) [K02390]
flgG1 (CD630DERM_02680): Flagellar hook-basal body complex protein FlgG1 [K02391]
flgG (CD630DERM_02690): Flagellar basal body rod protein FlgG [K02392]
flgK (CD630DERM_02310): Flagellar hook-associated protein FlgK (orHAP1) [K02396]
flgL (CD630DERM_02320): Flagellar hook-associated protein FlgL (orHAP3) [K02397]
fliC (CD630DERM_02390): Flagellin C [K02406]
fliD (CD630DERM_02370): Flagellar hook-associated protein 2 FliD (orHAP2) [K02407]
fliS1 (CD630DERM_02350): Flagellar protein FliS1 [K02422]
fliS2 (CD630DERM_02360): Flagellar protein FliS2 [K02422]
motA (CD630DERM_02560): Flagellar motor rotation protein MotA [K02556]
CD630DERM_07440: putative MotA/TolQ/ExbB proton channel [K02556]
motB (CD630DERM_02570): Flagellar motor rotation protein MotB(Chemotaxis protein MotB) [K02557]
CD630DERM_07450: putative OmpA/MotB proton channel [K02557]
flgM (CD630DERM_02290): Negative regulator of flagellin synthesis(Anti-sigma-d factor) [K02398]
sigA1 (CD630DERM_14550): RNA polymerase sigma factor SigA1 (sigma-43) [K03086]
sigA2 (CD630DERM_14980): RNA polymerase sigma factor SigA2 (sigma-43) [K03086]
rpoN (CD630DERM_31760): RNA polymerase sigma-54 factor [K03092]
fliA (CD630DERM_02660): RNA polymerase sigma-28factor for flagellaroperon [K02405]
